Results_IEM_Recon3DStar (opencobra/COBRA.papers), a genome-scale metabolic model of Homo sapiens: subsystems with one or two reactions

Vitamin B12 metabolism
- H+ + NADH + 2 Aquacob(III)alamin => 2 H2O + NAD+ + 2 Cob II alamin C62H88CoN13O14P in the cytosol. NADH:Cob (III)Alamine Oxidoreductase (EC 1.11.1.6), no gene assigned. PMID 14633777.

Alkaloid synthesis
- H2O + Cocaine => H+ + Benzoate + Ecgonine methyl ester in the endoplasmic reticulum. Carboxylesterase (Cocaine), Endoplasmatic Reticulum (EC 3.1.1.1), encoded by CES2. PMID 9169443.

Limonene and pinene degradation
- O2 + H+ + NADPH + (+)-alpha-Pinene => H2O + NADP+ + Alpha-Pinene-oxide in the cytosol. Cytochrome P450 2C9 (EC 1.14.13.15), encoded by CYP2C9 or CYP2C19. PMID 15755848, 1741400. from uniprot NJ

Nucleotide sugar metabolism
- H+ + UDP-D-glucuronate => CO2 + UDP-D-xylose in the Golgi apparatus. UDP-D-Glucuronate Decarboxylase, Golgi Apparatus (EC 1.14.18.1), encoded by UXS1. PMID 11784306, 8889805, 9010752, 9399569, 9562625.

Vitamin E metabolism
- Ubiquinone-10 + Alpha-tocopheryl hydroquinone <=> Ubiquinol-10 + Alpha-tocopheryl quinone in the cytosol. RE2327C (EC 2.3.1.1), no gene assigned. PMID 7126172, 8898873.
- Ubiquinone-10 [mitochondrion] + Alpha-tocopheryl hydroquinone [cytosol] <=> Ubiquinol-10 [mitochondrion] + Alpha-tocopheryl quinone [cytosol]. HMR_6500 (EC 3.6.3.44, 3.6.3.1), no gene assigned. PMID 9070263, 11355874, 25947375. Authors suggested that the abnormal organic aciduria occurred as a result of primary glutaryl-CoA dehydrogenase deficiency, conversion of some glutaryl-CoA to glutaconyl-CoA by, for example, fatty acyl-CoA dehydrogenase (and hence inhibition of the latter towards their more normal substrates), hydration of glutaconyl-CoA to 3-OH-glutaryl-CoA by enoyl-CoA hydratase, and hence, deacylcation of the accumulated CoA esters.

Hippurate metabolism
- CoA + ATP + Benzoate => AMP + Diphosphate + Benzoyl Coenzyme A in the mitochondrion. Benzoyl Coenzyme A Formation, no gene assigned. PMID 19131563, 16949895. Endocannabinoids (endogenous ligands of cannabinoid receptors) exert diverse physiological and pathophysiological functions in animal tissues. N-Arachidonoylethanolamine (anandamide) and 2-arachidonoylglycerol (2-AG) are two representative endocannabinoids. Both the compounds are arachidonic acid-containing lipid molecules generated from membrane glycerophospholipids, but their biosynthetic pathways are totally different. Anandamide is principally formed together with other N-acylethanolamines (NAEs) in a two-step pathway, which is composed of Ca(2+)-dependent N-acyltransferase and N-acylphosp
- Glycine + Benzoyl Coenzyme A => H+ + CoA + N-Benzoylglycine in the mitochondrion. Hippurate (Benzoylglycinate) Formation, no gene assigned. PMID 7818501. Bile acid conjugates are formed by the reaction of bile acid- CoA thioesters with glycine or taurine in a reaction catalysed by a cytoplasmic N-acyltransferase, a well-characterized enzyme specific for bile acids [6,7]. The formation of the bile acid-CoA thioesters is the rate-limiting step in conjugation [8] and occurs in an ATP/Mg2+-dependent reaction.

N-glycan metabolism
- Diphosphate + Trans,trans,cis-Geranylgeranyl diphosphate <=> Farnesyl diphosphate + Dimethylallyl diphosphate in the cytosol. (2E, 6E)-Farnesyl Diphosphate Synthase, encoded by GGPS1 or FDPS. PMID 7705801, 2507878, 11005799. N-acetyl-tyrosine is a urinary biomarker for IEMs

Nucleotide metabolism
- H2O + ATP => H+ + AMP + Diphosphate in the mitochondrion. Nucleoside-Triphosphate Diphosphatase, encoded by ITPA. PMID 21501141, 15058382, 18195088. transport mechanism similar to 4-Aminobutyrate (GABA) is assumed.